Cardiolipin Biosynthesis CL(8:0/13:0/15:0/17:0) (SMP0227573)

Organism: Homo sapiens
Category: Metabolite Pathway / Metabolic

Description:
Cardiolipin (CL) is an important component of the inner mitochondrial membrane where it constitutes about 20% of the total lipid composition. It is essential for the optimal function of numerous enzymes that are involved in mitochondrial energy metabolism (Wikipedia). Cardiolipin biosynthesis occurs mainly in the mitochondria, but there also exists an alternative synthesis route for CDP-diacylglycerol that takes place in the endoplasmic reticulum. This second route may supplement this pathway. All membrane-localized enzymes are coloured dark green in the image. First, dihydroxyacetone phosphate (or glycerone phosphate) from glycolysis is used by the cytosolic enzyme glycerol-3-phosphate dehydrogenase [NAD(+)] to synthesize sn-glycerol 3-phosphate. Second, the mitochondrial outer membrane enzyme glycerol-3-phosphate acyltransferase esterifies an acyl-group to the sn-1 position of sn-glycerol 3-phosphate to form 1-acyl-sn-glycerol 3-phosphate (lysophosphatidic acid or LPA). Third, the enzyme 1-acyl-sn-glycerol-3-phosphate acyltransferase converts LPA into phosphatidic acid (PA or 1,2-diacyl-sn-glycerol 3-phosphate) by esterifying an acyl-group to the sn-2 position of the glycerol backbone. PA is then transferred to the inner mitochondrial membrane to continue cardiolipin synthesis. Fourth, magnesium-dependent phosphatidate cytidylyltransferase catalyzes the conversion of PA into CDP-diacylglycerol. Fifth, CDP-diacylglycerol--glycerol-3-phosphate 3-phosphatidyltransferase synthesizes phosphatidylglycerophosphate (PGP). Sixth, phosphatidylglycerophosphatase and protein-tyrosine phosphatase dephosphorylates PGP to form phosphatidylglycerol (PG). Last, cardiolipin synthase catalyzes the synthesis of cardiolipin by transferring a phosphatidyl group from a second CDP-diacylglycerol to PG. It requires a divalent metal cation cofactor.

Reactions among these elements:
1. Dihydroxyacetone phosphate + NADH => Glycerol 3-phosphate + NAD; catalysed by Glycerol-3-phosphate dehydrogenase [NAD(+)], cytoplasmic (GPD1)
2. Octanoyl-CoA + Glycerol 3-phosphate => Coenzyme A + LysoPA(8:0/0:0); catalysed by Glycerol-3-phosphate acyltransferase (GPAM)
3. LysoPA(8:0/0:0) + Tridecanoyl-CoA => Coenzyme A + PA(8:0/13:0); catalysed by 1-Acyl-sn-glycerol-3-phosphate acyltransferase epsilon

Proteins:
Glycerol-3-phosphate dehydrogenase [NAD(+)], cytoplasmic (GPD1, P21695); 1-Acyl-sn-glycerol-3-phosphate acyltransferase epsilon (AGPAT5, Q9NUQ2); Phosphatidate cytidylyltransferase 2 (CDS2, O95674); CDP-diacylglycerol--glycerol-3-phosphate 3-phosphatidyltransferase, mitochondrial (PGS1, Q32NB8); Phosphatidylglycerophosphatase and protein-tyrosine phosphatase 1 (PTPMT1, Q8WUK0); Cardiolipin synthase (CRLS1, Q9UJA2); Glycerol-3-phosphate acyltransferase

Genes in the diagram:
GPAM

Metabolites:
Coenzyme A; Cytidine monophosphate; Cytidine triphosphate; Dihydroxyacetone phosphate; Glycerol 3-phosphate; Hydrogen Ion; LysoPA(8:0/0:0); NAD; NADH; Octanoyl-CoA; PA(8:0/13:0); PG(16:0/16:0); Phosphate; Pyrophosphate; Tridecanoyl-CoA; Water

References:
PMID 16678169, PMID 21173190, PMID 22409430, PMID 18238778, PMID 24549054, PMID 7772607, PMID 14702039, PMID 17974005